Cysteine and methionine metabolism - Alteromonas stellipolaris LMG 21861
KEGG pathway asq00270
Organism: Alteromonas stellipolaris LMG 21861 (Prokaryotes > Bacteria > other Gammaproteobacteria > Alteromonas)
Projected from a reference pathway through KEGG orthologs, so not all of it need apply to this organism.
Class: Metabolism > Amino acid metabolism

[Cysteine biosynthesis, serine => cysteine (module M00021, complete in this genome)]
(1) L-Serine <=> O-Acetyl-L-serine. L-Serine + Acetyl-CoA <=> O-Acetyl-L-serine + CoA (R00586, EC 2.3.1.30). Catalysed by serine O-acetyltransferase: cysE (AVL57_02245), AVL57_14710, AVL57_14890.
(2) O-Acetyl-L-serine + Hydrogen sulfide => L-Cysteine. O-Acetyl-L-serine + Hydrogen sulfide <=> L-Cysteine + Acetate (R00897, EC 2.5.1.47). Catalysed by cysteine synthase: AVL57_07120, AVL57_18750.

[Methionine biosynthesis, aspartate => homoserine => methionine (module M00017, partly present)]
(1) L-Aspartate => 4-Phospho-L-aspartate. ATP + L-Aspartate <=> ADP + 4-Phospho-L-aspartate (R00480, EC 2.7.2.4). Catalysed by aspartate kinase: AVL57_04875; bifunctional aspartokinase / homoserine dehydrogenase 1: thrA (AVL57_16610).
(2) 4-Phospho-L-aspartate => L-Aspartate 4-semialdehyde. L-Aspartate 4-semialdehyde + Orthophosphate + NADP+ <=> 4-Phospho-L-aspartate + NADPH + H+ (R02291, EC 1.2.1.11). Catalysed by aspartate-semialdehyde dehydrogenase: AVL57_09650, AVL57_13475.
(3) L-Aspartate 4-semialdehyde <=> L-Homoserine. L-Homoserine + NAD+ <=> L-Aspartate 4-semialdehyde + NADH + H+ (R01773, EC 1.1.1.3). Catalysed by bifunctional aspartokinase / homoserine dehydrogenase 1: thrA. Alternatively: L-Homoserine + NADP+ <=> L-Aspartate 4-semialdehyde + NADPH + H+ (R01775, EC 1.1.1.3). Catalysed by bifunctional aspartokinase / homoserine dehydrogenase 1: thrA.
(4) L-Homoserine <=> O-Succinyl-L-homoserine. Succinyl-CoA + L-Homoserine <=> CoA + O-Succinyl-L-homoserine (R01777, EC 2.3.1.46). Catalysed by homoserine O-acetyltransferase/O-succinyltransferase: AVL57_09205; homoserine O-succinyltransferase/O-acetyltransferase: AVL57_10850.
(5) O-Succinyl-L-homoserine => L-Cystathionine. Reaction R03260. No gene is listed for this step.
(6) From the product of step 3: L-Homoserine => O-Phospho-L-homoserine. ATP + L-Homoserine <=> ADP + O-Phospho-L-homoserine (R01771, EC 2.7.1.39). Catalysed by homoserine kinase: AVL57_16605.
(7) O-Phospho-L-homoserine => L-Cystathionine. Reaction R13363. No gene is listed for this step.
(8) L-Cystathionine => L-Homocysteine. L-Cystathionine + H2O <=> L-Homocysteine + Ammonia + Pyruvate (R01286, EC 4.4.1.13). Catalysed by cysteine-S-conjugate beta-lyase: AVL57_06630, AVL57_17080.
(9) L-Homocysteine => L-Methionine. 5-Methyltetrahydrofolate + L-Homocysteine <=> Tetrahydrofolate + L-Methionine (R00946, EC 2.1.1.13). Catalysed by 5-methyltetrahydrofolate--homocysteine methyltransferase: AVL57_10840. Alternatively: 5-Methyltetrahydropteroyltri-L-glutamate + L-Homocysteine <=> Tetrahydropteroyltri-L-glutamate + L-Methionine (R04405, EC 2.1.1.14). Catalysed by 5-methyltetrahydropteroyltriglutamate--homocysteine methyltransferase: AVL57_07390.

[Methionine degradation (module M00035, partly present)]
(1) L-Methionine => S-Adenosyl-L-methionine. Orthophosphate + Diphosphate + S-Adenosyl-L-methionine <=> ATP + L-Methionine + H2O (R00177, EC 2.5.1.6). Catalysed by S-adenosylmethionine synthetase: AVL57_05250.
(2) S-Adenosyl-L-methionine => S-Adenosyl-L-homocysteine. S-Adenosyl-L-methionine + DNA cytosine <=> S-Adenosyl-L-homocysteine + 5-Methylcytosine in DNA (R04858, EC 2.1.1.37). Catalysed by DNA (cytosine-5)-methyltransferase 1: AVL57_01640.
(3) S-Adenosyl-L-homocysteine => L-Homocysteine. S-Adenosyl-L-homocysteine + H2O <=> Adenosine + L-Homocysteine (R00192, EC 3.13.2.1). Catalysed by adenosylhomocysteinase: AVL57_17325.
(4) L-Serine + L-Homocysteine => L-Cystathionine. Reaction R01290. No gene is listed for this step.

[Further reactions]
5'-Methylthioadenosine => 5-Methylthio-D-ribose. 5'-Methylthioadenosine + H2O <=> Adenine + 5-Methylthio-D-ribose (R01401, EC 3.2.2.9). Catalysed by adenosylhomocysteine nucleosidase: AVL57_12880, AVL57_16935.
5'-Methylthioadenosine => S-Methyl-5-thio-D-ribose 1-phosphate. 5'-Methylthioadenosine + Orthophosphate <=> Adenine + S-Methyl-5-thio-D-ribose 1-phosphate (R01402, EC 2.4.2.28). Catalysed by purine-nucleoside/S-methyl-5'-thioadenosine phosphorylase / adenosine deaminase: AVL57_14120.
S-Adenosyl-L-homocysteine => S-Ribosyl-L-homocysteine. S-Adenosyl-L-homocysteine + H2O <=> S-Ribosyl-L-homocysteine + Adenine (R00194, EC 3.2.2.9). Catalysed by adenosylhomocysteine nucleosidase: AVL57_12880, AVL57_16935.
Methanethiol => L-Methionine. O-Acetyl-L-homoserine + Methanethiol <=> L-Methionine + Acetate (R00651, EC 2.5.1.49). Catalysed by O-acetylhomoserine (thiol)-lyase: AVL57_07155, AVL57_09960.
L-Homoserine => O-Acetyl-L-homoserine. Acetyl-CoA + L-Homoserine <=> CoA + O-Acetyl-L-homoserine (R01776, EC 2.3.1.31). Catalysed by homoserine O-acetyltransferase/O-succinyltransferase: AVL57_09205; homoserine O-succinyltransferase/O-acetyltransferase: AVL57_10850.
O-Acetyl-L-homoserine => L-Homocysteine. O-Acetyl-L-homoserine + Hydrogen sulfide <=> L-Homocysteine + Acetate (R01287, EC 2.5.1.49). Catalysed by O-acetylhomoserine (thiol)-lyase: AVL57_07155, AVL57_09960.
O-Acetyl-L-homoserine => L-Homocysteine. O-Acetyl-L-homoserine + Thiosulfate + Thioredoxin + H+ <=> L-Homocysteine + Sulfite + Thioredoxin disulfide + Acetate (R02026). Catalysed by O-acetylhomoserine (thiol)-lyase: AVL57_07155, AVL57_09960.
2-Oxobutanoate <=> (S)-2-Aminobutanoate. (S)-2-Aminobutanoate + 2-Oxoglutarate <=> 2-Oxobutanoate + L-Glutamate (R10991, EC 2.6.1.42). Catalysed by branched-chain amino acid aminotransferase: AVL57_20620.
(S)-2-Aminobutanoate => gamma-L-Glutamyl-L-2-aminobutyrate. ATP + L-Glutamate + (S)-2-Aminobutanoate <=> ADP + Orthophosphate + gamma-L-Glutamyl-L-2-aminobutyrate (R10993, EC 6.3.2.2). Catalysed by glutamate---cysteine ligase: AVL57_10445.
L-Cysteine <=> Pyruvate. L-Cysteine + H2O <=> Hydrogen sulfide + Pyruvate + Ammonia (R00782, EC 4.4.1.13). Catalysed by cysteine-S-conjugate beta-lyase: AVL57_06630, AVL57_17080.
3-Sulfino-L-alanine => 3-Sulfinylpyruvate. 3-Sulfino-L-alanine + 2-Oxoglutarate <=> 3-Sulfinylpyruvate + L-Glutamate (R02619, EC 2.6.1.1). Catalysed by aspartate aminotransferase: AVL57_07170.
Mercaptopyruvate => Pyruvate. Mercaptopyruvate + Thioredoxin <=> Hydrogen sulfide + Pyruvate + Thioredoxin disulfide (R03105, EC 2.8.1.2). Catalysed by thiosulfate/3-mercaptopyruvate sulfurtransferase: AVL57_06510.
L-Cysteine <=> Mercaptopyruvate. L-Cysteine + 2-Oxoglutarate <=> Mercaptopyruvate + Glutamate (R00896, EC 2.6.1.1). Catalysed by aspartate aminotransferase: AVL57_07170.
L-Cysteate <=> 3-Sulfopyruvate. L-Cysteate + 2-Oxoglutarate <=> 3-Sulfopyruvate + L-Glutamate (R02433, EC 2.6.1.1). Catalysed by aspartate aminotransferase: AVL57_07170.
L-Cysteine <=> D-Cysteine (R00903, EC 5.1.1.10). Catalysed by amino-acid racemase: AVL57_20505.
L-Cystine => Thiocysteine. L-Cystine + H2O <=> Pyruvate + Ammonia + Thiocysteine (R02408, EC 4.4.1.13). Catalysed by cysteine-S-conjugate beta-lyase: AVL57_06630, AVL57_17080.
L-Serine => Dehydroalanine. L-Serine <=> Dehydroalanine + H2O (R00590, EC 4.3.1.17). Catalysed by L-serine dehydratase: AVL57_01745, AVL57_06170.
O-Phospho-L-serine <=> 3-Phosphonooxypyruvate. O-Phospho-L-serine + 2-Oxoglutarate <=> 3-Phosphonooxypyruvate + L-Glutamate (R04173, EC 2.6.1.52). Catalysed by phosphoserine aminotransferase: AVL57_06800.
3-Phosphonooxypyruvate <=> 3-Phospho-D-glycerate. 3-Phospho-D-glycerate + NAD+ <=> 3-Phosphonooxypyruvate + NADH + H+ (R01513, EC 1.1.1.95). Catalysed by D-3-phosphoglycerate dehydrogenase / 2-oxoglutarate reductase: AVL57_16185.
O-Phospho-L-serine => L-Cysteine. O-Phospho-L-serine + Hydrogen sulfide <=> L-Cysteine + Orthophosphate (R07274, EC 2.5.1.47). Catalysed by cysteine synthase: AVL57_07120, AVL57_18750.
L-Methionine S-oxide => L-Methionine. L-Methionine + Thioredoxin disulfide + H2O <=> L-Methionine S-oxide + Thioredoxin (R02025, EC 1.8.4.14). Catalysed by L-methionine (R)-S-oxide reductase: AVL57_06245.
(2R)-3-Sulfolactate <=> 3-Sulfopyruvate. (2R)-3-Sulfolactate + NAD+ <=> 3-Sulfopyruvate + NADH + H+ (R07136, EC 1.1.1.37). Catalysed by malate dehydrogenase: AVL57_18240.

[Modules complete in this genome]
Cysteine biosynthesis, serine => cysteine (M00021)
